2'-deoxy-alpha-D-ribose 1-phosphate degradation in an organism or community that the file does not name
Subsystem of filtered-Reactions.tbl (DriesClose/Validation-PaRMMoSaHN), a genome-scale metabolic model of an organism or community that the file does not name. It holds 3 reactions and 2 genes.

- Ribose 1-phosphate ⇌ ribose-5-phosphate in the cytosol. D-Ribose 1,5-phosphomutase (EC 5.4.2.7, 2.7.5.6), encoded by KMAKEL_07510 or KMAKEL_08225.
- deoxyribose-1-phosphate ⇌ deoxyribose-5-phosphate in the cytosol. 2-Deoxy-D-ribose 1-phosphate 1,5-phosphomutase (EC 5.4.2.7, 2.7.5.6), encoded by KMAKEL_08225.
- Ribose 1-phosphate ⇌ alpha-D-Ribose 5-phosphate in the cytosol. D-Ribose 1,5-phosphomutase (EC 5.4.2.7, 2.7.5.6), encoded by KMAKEL_07510 or KMAKEL_08225.

Genes: KMAKEL_07510, KMAKEL_08225